# Cardiolipin Biosynthesis CL(18:1(11Z)/22:5(4Z,7Z,10Z,13Z,16Z)/22:5(4Z,7Z,10Z,13Z,16Z)/22:6(4Z,7Z,10Z,13Z,16Z,19Z)) (SMP0094259, PW095280)

Organism: Rattus norvegicus
Category: Metabolite Pathway / Metabolic

## Steps
1. NADH + Dihydroxyacetone phosphate + Hydrogen Ion => NAD + Glycerol 3-phosphate; enzyme: Glycerol-3-phosphate dehydrogenase [NAD(+)], cytoplasmic (Gpd1l)
2. Glycerol 3-phosphate + cis-Vaccenoyl-CoA => Coenzyme A + LPA(18:1(11Z)/0:0); enzyme: Glycerol-3-phosphate acyltransferase 2, mitochondrial (Gpat2)
3. Osbondoyl-CoA + LPA(18:1(11Z)/0:0) => Coenzyme A + PA(18:1(11Z)/22:5(4Z,7Z,10Z,13Z,16Z)); enzyme: 1-acylglycerol-3-phosphate O-acyltransferase 1
4. Transport: PA(18:1(11Z)/22:5(4Z,7Z,10Z,13Z,16Z)) [Mitochondrial Outer Membrane] => PA(18:1(11Z)/22:5(4Z,7Z,10Z,13Z,16Z)) [Mitochondrial Inner Membrane]
5. Cytidine triphosphate + PA(18:1(11Z)/22:5(4Z,7Z,10Z,13Z,16Z)) => CDP-DG(18:1(11Z)/22:5(4Z,7Z,10Z,13Z,16Z)) + Pyrophosphate; enzyme: Phosphatidate cytidylyltransferase (Cds2); EC 2.7.7.41
6. CDP-DG(18:1(11Z)/22:5(4Z,7Z,10Z,13Z,16Z)) + Glycerol 3-phosphate => Cytidine monophosphate + PGP(18:1(11Z)/22:5(4Z,7Z,10Z,13Z,16Z)); enzyme: CDP-diacylglycerol--glycerol-3-phosphate 3-phosphatidyltransferase (Pgs1); EC 2.7.8.5
7. Water + PGP(18:1(11Z)/22:5(4Z,7Z,10Z,13Z,16Z)) => PG(18:1(11Z)/22:5(4Z,7Z,10Z,13Z,16Z)) + Phosphate; enzyme: Phosphatidylglycerophosphatase and protein-tyrosine phosphatase 1 (Ptpmt1)
8. PG(18:1(11Z)/22:5(4Z,7Z,10Z,13Z,16Z)) + CDP-DG(22:5(4Z,7Z,10Z,13Z,16Z)/22:6(4Z,7Z,10Z,13Z,16Z,19Z)) => Cytidine monophosphate + CL(18:1(11Z)/22:5(4Z,7Z,10Z,13Z,16Z)/22:5(4Z,7Z,10Z,13Z,16Z)/22:6(4Z,7Z,10Z,13Z,16Z,19Z)); enzyme: Cardiolipin synthase (CMP-forming) (Crls1)

## Linked pathways
Glycolysis via Dihydroxyacetone phosphate

## Proteins
Phosphatidate cytidylyltransferase (Cds2, G3V8W2); Phosphatidylglycerophosphatase and protein-tyrosine phosphatase 1 (Ptpmt1, G3V7B6); CDP-diacylglycerol--glycerol-3-phosphate 3-phosphatidyltransferase (Pgs1, D4A5W8); Cardiolipin synthase (CMP-forming) (Crls1, Q5U2V5); Glycerol-3-phosphate dehydrogenase [NAD(+)] (Gpd1l, D3ZAP9); Glycerol-3-phosphate acyltransferase 2, mitochondrial (Gpat2, D3ZI76); 1-acylglycerol-3-phosphate O-acyltransferase 1

## Metabolites
CDP-DG(18:1(11Z)/22:5(4Z,7Z,10Z,13Z,16Z)); CDP-DG(22:5(4Z,7Z,10Z,13Z,16Z)/22:6(4Z,7Z,10Z,13Z,16Z,19Z)); CL(18:1(11Z)/22:5(4Z,7Z,10Z,13Z,16Z)/22:5(4Z,7Z,10Z,13Z,16Z)/22:6(4Z,7Z,10Z,13Z,16Z,19Z)); Coenzyme A; Cytidine monophosphate; Cytidine triphosphate; Dihydroxyacetone phosphate; Glycerol 3-phosphate; Hydrogen Ion; LPA(18:1(11Z)/0:0); NAD; NADH; Osbondoyl-CoA; PA(18:1(11Z)/22:5(4Z,7Z,10Z,13Z,16Z)); PG(18:1(11Z)/22:5(4Z,7Z,10Z,13Z,16Z)); PGP(18:1(11Z)/22:5(4Z,7Z,10Z,13Z,16Z)); Phosphate; Pyrophosphate; Water; cis-Vaccenoyl-CoA

## Summary
Cardiolipin (CL) is an important component of the inner mitochondrial membrane where it constitutes about 20% of the total lipid composition. It is essential for the optimal function of numerous enzymes that are involved in mitochondrial energy metabolism (Wikipedia). Cardiolipin biosynthesis occurs mainly in the mitochondria, but there also exists an alternative synthesis route for CDP-diacylglycerol that takes place in the endoplasmic reticulum. This second route may supplement this pathway. All membrane-localized enzymes are coloured dark green in the image. First, dihydroxyacetone phosphate (or glycerone phosphate) from glycolysis is used by the cytosolic enzyme glycerol-3-phosphate dehydrogenase [NAD(+)] to synthesize sn-glycerol 3-phosphate. Second, the mitochondrial outer membrane enzyme glycerol-3-phosphate acyltransferase esterifies an acyl-group to the sn-1 position of sn-glycerol 3-phosphate to form 1-acyl-sn-glycerol 3-phosphate (lysophosphatidic acid or LPA). Third, the enzyme 1-acyl-sn-glycerol-3-phosphate acyltransferase converts LPA into phosphatidic acid (PA or 1,2-diacyl-sn-glycerol 3-phosphate) by esterifying an acyl-group to the sn-2 position of the glycerol backbone. PA is then transferred to the inner mitochondrial membrane to continue cardiolipin synthesis. Fourth, magnesium-dependent phosphatidate cytidylyltransferase catalyzes the conversion of PA into CDP-diacylglycerol. Fifth, CDP-diacylglycerol--glycerol-3-phosphate 3-phosphatidyltransferase synthesizes phosphatidylglycerophosphate (PGP). Sixth, phosphatidylglycerophosphatase and protein-tyrosine phosphatase dephosphorylates PGP to form phosphatidylglycerol (PG). Last, cardiolipin synthase catalyzes the synthesis of cardiolipin by transferring a phosphatidyl group from a second CDP-diacylglycerol to PG. It requires a divalent metal cation cofactor.

## References
PMID 15057822, PMID 22673903, PMID 15489334, PMID 15632090